One subsystem of Path2Models BMID000000140234, a genome-scale metabolic model of Variovorax paradoxus (strain S110): 13 reactions and 15 genes.
The model assigns no subsystems; reactions are grouped by the KEGG pathway of their KEGG reaction, so a group may be only a fragment of its pathway. Arrows are two-way because the pipeline did not curate directions.

1. O3-acetyl-L-serine:hydrogen-sulfide 2-amino-2-carboxyethyltransferase, EC 2.5.1.47, 2.5.1.49, 2.5.1.65, 4.2.99.8
   acetate + L-cysteine zwitterion <=> O-acetyl-L-serine zwitterion + hydrogen sulfide  (intracellular)
   Genes: Vapar_0865 or Vapar_1296 or Vapar_3479

2. acetyl-CoA:L-serine O-acetyltransferase, EC 2.3.1.30
   CoA + O-acetyl-L-serine zwitterion <=> acetyl-CoA(4-) + L-serine  (intracellular)
   Genes: Vapar_1891 or Vapar_2970 or Vapar_3564

3. O4-succinyl-L-homoserine:hydrogen sulfide S-(3-amino-3-carboxypropyl)transferase, EC 2.5.1.-, 2.5.1.48, 4.2.99.9
   O-succinyl-L-homoserinate(1-) + hydrogen sulfide <=> homocysteine zwitterion + succinate(2-)  (intracellular)
   Genes: Vapar_3758

4. Taurine, 2-oxoglutarate:O2 oxidoreductase (sulfite-forming), EC 1.14.11.17
   CO(2) + ammonioacetaldehyde + succinate(2-) + HSO(3)(-) <=> 2-oxoglutarate + taurine + dioxygen  (intracellular)
   Genes: Vapar_0978 or Vapar_5979

5. hydrogen-sulfide:NADP+ oxidoreductase, EC 1.8.1.2, 1.8.2.2
   3 H2O + 3 NADP(+) + hydrogen sulfide <=> 3 H(+) + 3 NADPH + HSO(3)(-)  (intracellular)
   Genes: Vapar_2408 or Vapar_5028

6. adenosine 3',5'-bisphosphate,sulfite:oxidized-thioredoxin oxidoreductase (3'-phosphoadenosine-5'-phosphosulfate -forming), EC 1.8.4.8
   H(+) + thioredoxin disulfide + adenosine 3',5'-bisphosphate + HSO(3)(-) <=> thioredoxin + 3'-phosphoadenosine-5'-phosphosulfate  (intracellular)
   Genes: Vapar_2406

7. ATP:adenylylsulfate 3'-phosphotransferase, EC 2.7.1.25
   H(+) + 3'-phosphoadenosine-5'-phosphosulfate + ADP <=> adenosine 5'-phosphosulfate + ATP  (intracellular)
   Genes: Vapar_4334

8. ATP:sulfate adenylyltransferase, EC 2.7.7.4
   H(+) + ATP + sulfate <=> diphosphate(3-) + adenosine 5'-phosphosulfate  (intracellular)
   Genes: Vapar_2404 or Vapar_2405

9. 3'-Phospho-5'-adenylyl sulfate 3'-phosphohydrolase, EC 3.1.3.7
   H2O + 3'-phosphoadenosine-5'-phosphosulfate <=> adenosine 5'-phosphosulfate + phosphate  (intracellular)
   Genes: Vapar_4334

10. ADP:sulfate adenylyltransferase, EC 2.7.7.5
   H(+) + sulfate + ADP <=> adenosine 5'-phosphosulfate + phosphate  (intracellular)
   Genes: Vapar_2404 or Vapar_2405

11. Adenylylsulfate sulfohydrolase, EC 3.6.2.1
   H2O + adenosine 5'-phosphosulfate <=> 2 H(+) + AMP + sulfate  (intracellular)
   Genes: Vapar_2404 or Vapar_2405

12. Hydrogen-sulfide:ferredoxin oxidoreductase, EC 1.8.7.1
   8 H(+) + 3 reduced ferredoxin + HSO(3)(-) <=> 3 oxidized ferredoxin + 3 H2O + hydrogen sulfide  (intracellular)
   Genes: Vapar_2408 or Vapar_5028

13. hydrogen-sulfide:acceptor oxidoreductase, EC 1.8.99.1
   3 H2O + hydrogen sulfide + an oxidized electron acceptor <=> 6 H(+) + AH2 + HSO(3)(-)  (intracellular)
   Genes: Vapar_2408 or Vapar_5028

Subsystem: Sulfur metabolism